Path2Models BMID000000142820: Histidine metabolism
Organism: Thalassolituus oleivorans MIL-1
9 reactions and 10 genes.
The model assigns no subsystems; reactions are grouped by the KEGG pathway of their KEGG reaction, so a group may be only a fragment of its pathway. Arrows are two-way because the pipeline did not curate directions.

- ATP + 5-phosphoribosyl diphosphate <-> diphosphate(3-) + 1-(5-phospho-D-ribosyl)-ATP in the intracellular. 1-(5-phospho-D-ribosyl)-ATP:diphosphate phospho-alpha-D-ribosyl-transferase (EC 2.4.2.17), encoded by TOL_RS14575 or hisG.
- H(+) + diphosphate(3-) + 1-(5-phosphoribosyl)-5'-AMP <-> 1-(5-phospho-D-ribosyl)-ATP + H2O in the intracellular. Phosphoribosyl-ATP pyrophosphohydrolase (EC 3.6.1.31), encoded by TOL_RS01140.
- 3-(imidazol-4-yl)-2-oxopropyl phosphate(2-) + L-glutamate <-> L-histidinol phosphate(1-) + 2-oxoglutarate in the intracellular. 5-Amino-2-oxopentanoate:2-oxoglutarate aminotransferase (EC 2.6.1.9), encoded by hisC or hisC.
- 3-(imidazol-4-yl)-2-oxopropyl phosphate(2-) + H2O <-> D-erythro-1-(imidazol-4-yl)glycerol 3-phosphate(2-) in the intracellular. D-erythro-1-(Imidazol-4-yl)glycerol 3-phosphate hydro-lyase (EC 4.2.1.19), encoded by hisB.
- H(+) + D-erythro-1-(imidazol-4-yl)glycerol 3-phosphate(2-) + 5-amino-1-(5-phospho-D-ribosyl)imidazole-4-carboxamide(2-) + L-glutamate <-> 5-[(5-phospho-1-deoxy-D-ribulos-1-ylimino)methylamino]-1-(5-phospho-D-ribosyl)imidazole-4-carboxamide + L-glutamine zwitterion in the intracellular. R04558 (EC 2.4.2.-, 4.1.3.-), encoded by hisF or hisH.
- 1-(5-phospho-D-ribosyl)-5-[(5-phospho-D-ribosylamino)methylideneamino]imidazole-4-carboxamide(4-) <-> 5-[(5-phospho-1-deoxy-D-ribulos-1-ylimino)methylamino]-1-(5-phospho-D-ribosyl)imidazole-4-carboxamide in the intracellular. N-(5'-Phospho-D-ribosylformimino)-5-amino-1- (5''-phospho-D-ribosyl)-4-imidazolecarboxamide ketol-isomerase (EC 5.3.1.16), encoded by hisA.
- 1-(5-phospho-D-ribosyl)-5-[(5-phospho-D-ribosylamino)methylideneamino]imidazole-4-carboxamide(4-) <-> 1-(5-phosphoribosyl)-5'-AMP + H2O in the intracellular. 1-(5-phospho-D-ribosyl)-AMP 1,6-hydrolase (EC 3.5.4.19), encoded by hisI.
- H2O + L-histidinal + NAD(+) <-> 2 H(+) + NADH(2-) + L-histidine zwitterion in the intracellular. L-histidinal:NAD+ oxidoreductase (EC 1.1.1.23), encoded by hisD.
- H(+) + NADH(2-) + L-histidinal <-> L-histidinol(1+) + NAD(+) in the intracellular. L-Histidinol:NAD+ oxidoreductase (EC 1.1.1.23), encoded by hisD.